One subsystem of NceranaePA08_1199 (maureencarey/paradigm), a genome-scale metabolic model of an organism or community that the file does not name: 5 reactions and 3 genes.
The model file names no subsystems; reactions are grouped by the subsystem or pathway that their identifiers have in BiGG, VMH, KEGG or MetaCyc, so a group may be only a fragment of its pathway.

reaction | equation | compartment | EC | gene rule | PMID
Aminopeptidase (pro-gly) | H2O + L-Prolinylglycine → Glycine + L-Proline | cytosol | - | AAJ76_310009488-t41_1-p1 or AAJ76_3300022746-t41_1-p1 or AAJ76_790009990-t41_1-p1 | -
Glutamate 5-kinase | ATP + L-Glutamate → ADP + L-Glutamate 5-phosphate | cytosol | 2.7.2.11 | - | -
Glutamate 5 semialdehyde dehydrogenase | L-Glutamate 5-phosphate + H+ + NADH → L-Glutamate 5-semialdehyde + NAD+ + Phosphate | cytosol | 1.2.1.41 | - | -
L-glutamate 5-semialdehyde dehydratase (spontaneous) | L-Glutamate 5-semialdehyde ⇌ 1-Pyrroline-5-carboxylate + H2O + H+ | cytosol | - | - | -
Pyrroline-5-carboxylate reductase(nadh) | 1-Pyrroline-5-carboxylate + 2 H+ + NADH → NAD+ + L-Proline | cytosol | 1.5.1.2, 1.5.99.8 | - | -

Subsystem: Arginine and proline metabolism